A KEGG organism pathway
Organism: Brasilonema octagenarum (Prokaryotes > Bacteria > Cyanobacteriota > Brasilonema)
Projected from a reference pathway through KEGG orthologs, so not all of it need apply to this organism.
Only part of this genome's gene assignments is listed here.

## Reaction sequence 1 (genes listed for only part of it)
1) AMP => IMP. Reaction R00181.
2) IMP => Inosine. IMP + H2O <=> Inosine + Orthophosphate (R01126, EC 3.1.3.5). Catalysed by 5'/3'-nucleotidase: DP113_24515.
3) From the substrate of step 1: AMP => Adenosine. AMP + H2O <=> Adenosine + Orthophosphate (R00183, EC 3.1.3.5). Catalysed by 5'/3'-nucleotidase: DP113_24515.
4) Adenosine => Inosine. Adenosine + H2O <=> Inosine + Ammonia (R01560, EC 3.5.4.4). Catalysed by adenosine deaminase: DP113_21560; purine-nucleoside/S-methyl-5'-thioadenosine phosphorylase / adenosine deaminase: pgeF (DP113_03195).
5) Inosine <=> Hypoxanthine. Inosine + Orthophosphate <=> Hypoxanthine + alpha-D-Ribose 1-phosphate (R01863, EC 2.4.2.1). Catalysed by purine-nucleoside/S-methyl-5'-thioadenosine phosphorylase / adenosine deaminase: pgeF.
6) Hypoxanthine => Xanthine. Hypoxanthine + NAD+ + H2O <=> Xanthine + NADH + H+ (R01768, EC 1.17.1.4). Catalysed by xanthine dehydrogenase YagS FAD-binding subunit: DP113_04840.
7) Xanthine => Urate. Xanthine + NAD+ + H2O <=> Urate + NADH + H+ (R02103, EC 1.17.1.4). Catalysed by xanthine dehydrogenase YagS FAD-binding subunit: DP113_04840.

## Reaction sequence 2 (genes listed for only part of it)
1) GMP => Guanosine. GMP + H2O <=> Guanosine + Orthophosphate (R01227, EC 3.1.3.5). Catalysed by 5'/3'-nucleotidase: DP113_24515.
2) Guanosine <=> Guanine. Guanosine + Orthophosphate <=> Guanine + alpha-D-Ribose 1-phosphate (R02147, EC 2.4.2.1). Catalysed by purine-nucleoside/S-methyl-5'-thioadenosine phosphorylase / adenosine deaminase: pgeF.
3) Guanine => Xanthine. Reaction R01676.
4) Xanthine => Urate. Reaction R02103 (DP113_04840), as in step 7 of reaction sequence 1.

## Further reactions
dTMP => dTDP. ATP + dTMP <=> ADP + dTDP (R02094, EC 2.7.4.9). Catalysed by dTMP kinase: DP113_17620.
dGMP => Deoxyguanosine. dGMP + H2O <=> Deoxyguanosine + Orthophosphate (R01968, EC 3.1.3.5). Catalysed by 5'/3'-nucleotidase: DP113_24515.
Uracil => UMP. UMP + Diphosphate <=> Uracil + 5-Phospho-alpha-D-ribose 1-diphosphate (R00966, EC 2.4.2.9). Catalysed by uracil phosphoribosyltransferase: DP113_15640.
UMP => Uridine. UMP + H2O <=> Uridine + Orthophosphate (R00963, EC 3.1.3.5). Catalysed by 5'/3'-nucleotidase: DP113_24515.
CMP => Cytidine. CMP + H2O <=> Cytidine + Orthophosphate (R00511, EC 3.1.3.5). Catalysed by 5'/3'-nucleotidase: DP113_24515.
CMP <=> CDP. ATP + CMP <=> ADP + CDP (R00512, EC 2.7.4.25). Catalysed by pantoate ligase / CMP/dCMP kinase: DP113_13780.
dUMP => dUDP. ATP + dUMP <=> ADP + dUDP (R02098, EC 2.7.4.9). Catalysed by dTMP kinase: DP113_17620.
dUMP => Deoxyuridine. dUMP + H2O <=> Deoxyuridine + Orthophosphate (R02102, EC 3.1.3.5). Catalysed by 5'/3'-nucleotidase: DP113_24515.
dCMP => Deoxycytidine. dCMP + H2O <=> Deoxycytidine + Orthophosphate (R01664, EC 3.1.3.5). Catalysed by 5'/3'-nucleotidase: DP113_24515.
dCMP <=> dCDP. ATP + dCMP <=> ADP + dCDP (R01665, EC 2.7.4.25). Catalysed by pantoate ligase / CMP/dCMP kinase: DP113_13780.
dTMP => Thymidine. dTMP + H2O <=> Thymidine + Orthophosphate (R01569, EC 3.1.3.5). Catalysed by 5'/3'-nucleotidase: DP113_24515.
Adenosine <=> Adenine. Adenosine + Orthophosphate <=> Adenine + alpha-D-Ribose 1-phosphate (R01561, EC 2.4.2.1). Catalysed by purine-nucleoside/S-methyl-5'-thioadenosine phosphorylase / adenosine deaminase: pgeF.
Xanthosine 5'-phosphate => Xanthosine. Xanthosine 5'-phosphate + H2O <=> Xanthosine + Orthophosphate (R02719, EC 3.1.3.5). Catalysed by 5'/3'-nucleotidase: DP113_24515.
XTP => Xanthosine 5'-phosphate. XTP + H2O <=> Xanthosine 5'-phosphate + Diphosphate (R02720, EC 3.6.1.66). Catalysed by XTP/dITP diphosphohydrolase: rdgB (DP113_14260).
dITP => 2'-Deoxyinosine 5'-phosphate. dITP + H2O <=> 2'-Deoxyinosine 5'-phosphate + Diphosphate (R03531, EC 3.6.1.66). Catalysed by XTP/dITP diphosphohydrolase: rdgB.
2'-Deoxyinosine 5'-phosphate => Deoxyinosine. 2'-Deoxyinosine 5'-phosphate + H2O <=> Deoxyinosine + Orthophosphate (R12958, EC 3.1.3.5). Catalysed by 5'/3'-nucleotidase: DP113_24515.
dAMP => Deoxyadenosine. dAMP + H2O <=> Deoxyadenosine + Orthophosphate (R02088, EC 3.1.3.5). Catalysed by 5'/3'-nucleotidase: DP113_24515.
Deoxyadenosine => Deoxyinosine. Deoxyadenosine + H2O <=> Deoxyinosine + Ammonia (R02556, EC 3.5.4.4). Catalysed by adenosine deaminase: DP113_21560.

The pathway described above: Nucleotide metabolism - Brasilonema octagenarum
KEGG pathway box01232
Class: Pathway map
